A KEGG organism pathway
Organism: Puribacter membranae HTMS3
Genes are placed on KEGG's reference pathway by orthology. The organism may not use every step.
Only part of this genome's gene assignments is listed here.

Reaction sequence 1 (genes listed for only part of it):
(1) Oxaloacetate + Acetyl-CoA => Citrate. Reaction R00351.
(2) Citrate => Isocitrate. Citrate <=> cis-Aconitate + H2O (R01325, EC 4.2.1.3). Catalysed by aconitate hydratase 2 / 2-methylisocitrate dehydratase: acnB (HTMS3_03690). Then: Isocitrate <=> cis-Aconitate + H2O (R01900, EC 4.2.1.3). Catalysed by aconitate hydratase 2 / 2-methylisocitrate dehydratase: acnB. Alternatively: Citrate <=> Isocitrate (R01324, EC 4.2.1.3). Catalysed by aconitate hydratase 2 / 2-methylisocitrate dehydratase: acnB.
(3) Isocitrate => 2-Oxoglutarate. Isocitrate + NADP+ <=> Oxalosuccinate + NADPH + H+ (R01899, EC 1.1.1.42). Catalysed by isocitrate dehydrogenase: icd (HTMS3_03810). Then: Oxalosuccinate <=> 2-Oxoglutarate + CO2 (R00268, EC 1.1.1.42). Catalysed by isocitrate dehydrogenase: icd. Alternatively: Isocitrate + NADP+ <=> 2-Oxoglutarate + CO2 + NADPH + H+ (R00267, EC 1.1.1.42). Catalysed by isocitrate dehydrogenase: icd.

Name of this pathway: 2-Oxocarboxylic acid metabolism - Puribacter membranae HTMS3
KEGG pathway pmem01210
Class: Pathway map

Modules complete in this genome:
  Citrate cycle, first carbon oxidation, oxaloacetate => 2-oxoglutarate (M00010)
